Fusobacterium nucleatum subsp nucleatum ATCC 25586 (Bhagyasri20/ScRNA_seq): Terpenoid backbone biosynthesis
Organism: Fusobacterium nucleatum
6 reactions and 3 genes.
The model file names no subsystems; reactions are grouped by the subsystem or pathway that their identifiers have in BiGG, VMH, KEGG or MetaCyc, so a group may be only a fragment of its pathway.

1. 4-hydroxy-3-methylbut-2-enyl diphosphate reductase (NADP), reversible (DMPPS2r)
   2 H+ + 1-hydroxy-2-methyl-2-(E)-butenyl 4-diphosphate + NADPH <-> Dimethylallyl diphosphate + H2O + NADP+  (cytosol)
   Genes: 68766.4.peg.137

2. 1-deoxy-D-xylulose reductoisomerase, reversible (DXPRIr)
   1-deoxy-D-xylulose 5-phosphate + H+ + NADPH <-> 2-C-methyl-D-erythritol 4-phosphate + NADP+  (cytosol)
   Genes: 68766.4.peg.1432

3. Isopentenyl-diphosphateNAD(P)+ oxidoreductase (IPDPS2)
   H+ + 1-hydroxy-2-methyl-2-(E)-butenyl 4-diphosphate + NADPH -> H2O + Isopentenyl diphosphate + NADP+  (cytosol)
   Genes: 68766.4.peg.137

4. Geranylgeranyltranstransferase (GGTT), EC 2.5.1.81
   2-trans,6-trans,10-trans-geranylgeranyl diphosphate(3-) + Isopentenyl diphosphate -> All-trans-Pentaprenyl diphosphate + Diphosphate  (cytosol)
   Genes: 68766.4.peg.1529

5. Trans-pentaprenyltranstransferase (PPTT), EC 2.5.1.-
   Isopentenyl diphosphate + All-trans-Pentaprenyl diphosphate -> All-trans-Hexaprenyl diphosphate + Diphosphate + H+  (cytosol)
   Genes: 68766.4.peg.1529

6. All-trans-Heptaprenyltransferase (HETT)
   All-trans-Heptaprenyl diphosphate + Isopentenyl diphosphate + H+ -> All-trans-Octaprenyl diphosphate + Diphosphate  (cytosol)

Genes: 68766.4.peg.137, 68766.4.peg.1432, 68766.4.peg.1529